One subsystem of AGORA2 Blautia nov ERR1022306, a genome-scale metabolic model of Blautia nov ERR1022306, version 2.01: 11 reactions and 11 genes.

1. Citrate Lyase, EC 4.1.3.6
   Citrate -> Acetate + Oxaloacetate  (cytosol)
   Genes: ERR1022306.contigs.RAST.CDS.975 or ERR1022306.contigs.RAST.CDS.976

2. Malate Dehydrogenase, EC 1.1.1.299, 1.1.1.37
   L-malate + Nicotinamide adenine dinucleotide <-> proton + Nicotinamide adenine dinucleotide - reduced + Oxaloacetate  (cytosol)
   Genes: ERR1022306.contigs.RAST.CDS.646

3. Oxaloacetate synthase, reversible, EC 2.3.3.1, 2.3.3.3, 4.1.3.7
   Citrate + Coenzyme A + proton <-> Acetyl-CoA + Water + Oxaloacetate  (cytosol)
   Genes: ERR1022306.contigs.RAST.CDS.1952 or ERR1022306.contigs.RAST.CDS.1113

4. phosphoenolpyruvate carboxykinase, EC 4.1.1.49
   ATP + Oxaloacetate <-> ADP + Carbon dioxide + Phosphoenolpyruvate  (cytosol)
   Genes: ERR1022306.contigs.RAST.CDS.390

5. succinate dehyrdogenase, EC 1.3.99.1
   Flavin adenine dinucleotide reduced + Ubiquinone-8 <-> Flavin adenine dinucleotide oxidized + Ubiquinol-8  (cytosol)
   Genes: ERR1022306.contigs.RAST.CDS.1972 and ERR1022306.contigs.RAST.CDS.1971

6. fumarate reductase, EC 1.3.99.1
   Fumarate + Menaquinol 8 -> Menaquinone 8 + Succinate  (cytosol)
   Genes: ERR1022306.contigs.RAST.CDS.1972 or unknown genes and ERR1022306.contigs.RAST.CDS.3144 and unknown genes or (ERR1022306.contigs.RAST.CDS.1972 and ERR1022306.contigs.RAST.CDS.1971)

7. succinate dehydrogenase, EC 1.3.5.2
   Flavin adenine dinucleotide oxidized + Succinate <-> Flavin adenine dinucleotide reduced + Fumarate  (cytosol)
   Genes: (ERR1022306.contigs.RAST.CDS.1972 and unknown gene and ERR1022306.contigs.RAST.CDS.1971) or ERR1022306.contigs.RAST.CDS.3144

8. fumarate reductase, EC 1.3.99.1
   2-Demethylmenaquinol 8 + Fumarate -> 2-Demethylmenaquinone 8 + Succinate  (cytosol)
   Genes: ERR1022306.contigs.RAST.CDS.1972 or unknown genes and ERR1022306.contigs.RAST.CDS.3144 and unknown genes or (ERR1022306.contigs.RAST.CDS.1972 and ERR1022306.contigs.RAST.CDS.1971)

9. succinate dehydrogenase (irreversible), EC 1.3.5.2
   Ubiquinone-8 + Succinate -> Fumarate + Ubiquinol-8  (cytosol)
   Genes: ERR1022306.contigs.RAST.CDS.1972 or (ERR1022306.contigs.RAST.CDS.3144 and unknown genes or (ERR1022306.contigs.RAST.CDS.1972 and ERR1022306.contigs.RAST.CDS.1971)

10. fumarate reductase, EC 1.3.99.1
   Fumarate + Ubiquinol-8 -> Ubiquinone-8 + Succinate  (cytosol)

11. Fumarase, EC 4.2.1.2
   Fumarate + Water <-> L-malate  (cytosol)
   Genes: ERR1022306.contigs.RAST.CDS.1758 or ERR1022306.contigs.RAST.CDS.1759

Genes: ERR1022306.contigs.RAST.CDS.975, ERR1022306.contigs.RAST.CDS.976, ERR1022306.contigs.RAST.CDS.1972, ERR1022306.contigs.RAST.CDS.3144, ERR1022306.contigs.RAST.CDS.1971, ERR1022306.contigs.RAST.CDS.1758, ERR1022306.contigs.RAST.CDS.1759, ERR1022306.contigs.RAST.CDS.646, ERR1022306.contigs.RAST.CDS.1952, ERR1022306.contigs.RAST.CDS.1113, ERR1022306.contigs.RAST.CDS.390

Subsystem: Citric acid cycle